Aminoacyl-tRNA biosynthesis in Frateuria aurantia (strain ATCC 33424 / DSM 6220 / NBRC 3245 / NCIMB 13370)
Subsystem of Path2Models BMID000000140422, a genome-scale metabolic model of Frateuria aurantia (strain ATCC 33424 / DSM 6220 / NBRC 3245 / NCIMB 13370). It holds 22 reactions and 24 genes.
The model assigns no subsystems; reactions are grouped by the KEGG pathway of their KEGG reaction, so a group may be only a fragment of its pathway. Arrows are two-way because the pipeline did not curate directions.

reaction | equation | compartment | EC | gene rule | PMID
10-Formyltetrahydrofolate:L-methionyl-tRNA N-formyltransferase | (6S)-5,6,7,8-tetrahydrofolate + N-formylmethionyl-tRNA(fMet) ⇌ 10-formyltetrahydrofolate(2-) + Met-tRNA(Met) | intracellular | 2.1.2.9 | Fraau_3081 | -
L-Methionine:tRNAMet ligase (AMP-forming) | H(+) + diphosphate(3-) + AMP + Met-tRNA(Met) ⇌ ATP + L-methionine zwitterion + tRNA(Met) | intracellular | 6.1.1.10 | Fraau_2195 | -
L-glutamate:tRNA(Glu) ligase (AMP-forming) | ATP + L-glutamate + tRNA(Glu) ⇌ diphosphate(3-) + AMP + L-glutamyl-tRNA(Glu) | intracellular | 6.1.1.17, 6.1.1.24 | Fraau_0924 | -
L-Isoleucine:tRNA(Ile) ligase (AMP-forming) | H(+) + diphosphate(3-) + AMP + L-isoleucyl-tRNA(Ile) ⇌ L-isoleucine zwitterion + ATP + tRNA(Ile) | intracellular | 6.1.1.5 | Fraau_2609 | -
L-Asparagine:tRNA(Asn) ligase (AMP-forming) | H(+) + diphosphate(3-) + AMP + Asn-tRNA(Asn) ⇌ L-asparagine zwitterion + ATP + tRNA(Asn) | intracellular | 6.1.1.22 | Fraau_1906 | -
L-Histidine:tRNA(His) ligase (AMP-forming) | H(+) + diphosphate(3-) + AMP + L-histidyl-tRNA(His) ⇌ L-histidine zwitterion + ATP + tRNA(His) | intracellular | 6.1.1.21 | Fraau_1732 | -
L-Phenylalanine:tRNA(Ala) ligase (AMP-forming) | H(+) + diphosphate(3-) + AMP + L-phenylalanyl-tRNA(Phe) ⇌ ATP + tRNA(Phe) + L-phenylalanine | intracellular | 6.1.1.20 | Fraau_2446 or Fraau_2447 | -
L-Arginine:tRNA(Arg) ligase (AMP-forming) | 2 H(+) + diphosphate(3-) + AMP + Arg-tRNA(Arg) ⇌ ATP + L-argininium(1+) + tRNA(Arg) | intracellular | 6.1.1.19 | Fraau_3266 | -
L-Glutamine:tRNA(Gln) ligase (AMP-forming) | H(+) + diphosphate(3-) + AMP + Gln-tRNA(Gln) ⇌ ATP + L-glutamine zwitterion + tRNA(Gln) | intracellular | 6.1.1.18 | Fraau_2484 | -
L-Cysteine:tRNA(Cys) ligase (AMP-forming) | H(+) + ATP + L-cysteine zwitterion + tRNA(Cys) ⇌ diphosphate(3-) + AMP + L-cysteinyl-tRNA(Cys) | intracellular | 6.1.1.16 | Fraau_2118 | -
glycine:tRNA(Gly) ligase (AMP-forming) | H(+) + diphosphate(3-) + AMP + glycyl-tRNA(Gly) ⇌ glycine + ATP + tRNA(Gly) | intracellular | 6.1.1.14 | Fraau_0159 or Fraau_0160 | -
L-Aspartate:tRNA(Asp) ligase (AMP-forming) | ATP + L-aspartate(1-) + tRNA(Asp) ⇌ diphosphate(3-) + AMP + L-aspartyl-tRNA(Asn) | intracellular | 6.1.1.12, 6.1.1.23 | Fraau_2881 | -
L-Serine:tRNA(Ser) ligase (AMP-forming) | H(+) + diphosphate(3-) + AMP + L-seryl-tRNA(Ser) ⇌ ATP + L-serine + tRNA(Ser) | intracellular | 6.1.1.11 | Fraau_2305 | -
L-serine:tRNASec ligase (AMP-forming) | H(+) + ATP + L-serine + tRNA(Sec) ⇌ diphosphate(3-) + AMP + L-seryl-tRNA(Sec) | intracellular | 6.1.1.11 | Fraau_2305 | -
L-Valine:tRNAVal ligase (AMP-forming) | H(+) + diphosphate(3-) + AMP + L-valyl-tRNA(Val) ⇌ L-valine zwitterion + ATP + tRNA(Val) | intracellular | 6.1.1.9 | Fraau_2917 | -
L-Alanine:tRNA(Ala) ligase (AMP-forming) | H(+) + diphosphate(3-) + AMP + Ala-tRNA(Ala) ⇌ ATP + L-alanine zwitterion + tRNA(Ala) | intracellular | 6.1.1.7 | Fraau_0748 | -
L-Lysine:tRNALys ligase (AMP-forming) | H(+) + ATP + L-lysinium(1+) + MNXM95609 ⇌ diphosphate(3-) + AMP + L-lysyl-tRNA(Lys) | intracellular | 6.1.1.6 | Fraau_1703 or Fraau_2005 | -
L-Leucine:tRNA(Leu) ligase (AMP-forming) | H(+) + diphosphate(3-) + AMP + Leu-tRNA(Leu) ⇌ L-leucine zwitterion + ATP + tRNA(Leu) | intracellular | 6.1.1.4 | Fraau_1559 | -
L-Threonine:tRNA(Thr) ligase (AMP-forming) | H(+) + diphosphate(3-) + AMP + L-threonyl-tRNA(Thr) ⇌ L-threonine zwitterion + ATP + tRNA(Thr) | intracellular | 6.1.1.3 | Fraau_2451 | -
L-Tryptophan -tRNA(Trp) ligase (AMP-forming) | H(+) + diphosphate(3-) + AMP + L-tryptophyl-tRNA(Trp) ⇌ ATP + tRNA(Trp) + L-tryptophan zwitterion | intracellular | 6.1.1.2 | Fraau_2393 | -
L-Tyrosine:tRNA(Tyr) ligase (AMP-forming) | H(+) + diphosphate(3-) + AMP + L-tyrosyl-tRNA(Tyr) ⇌ ATP + L-tyrosine zwitterion + tRNA(Tyr) | intracellular | 6.1.1.1 | Fraau_0039 | -
L-proline:tRNA(Pro) ligase (AMP-forming) | H(+) + diphosphate(3-) + AMP + L-prolyl-tRNA(Pro) ⇌ L-proline + ATP + tRNA(Pro) | intracellular | 6.1.1.15 | Fraau_0476 | -

Genes: Fraau_3081, Fraau_0924, Fraau_2609, Fraau_1906, Fraau_1732, Fraau_2446, Fraau_2447, Fraau_3266, Fraau_2484, Fraau_2118, Fraau_0159, Fraau_0160, Fraau_2881, Fraau_2305, Fraau_2195, Fraau_2917, Fraau_0748, Fraau_1703, Fraau_2005, Fraau_1559, Fraau_2451, Fraau_2393, Fraau_0039, Fraau_0476